SRR9220267.asm1 (Gibbons-Lab/2021_microbiome_course_data): Central Metabolism
Organism: an organism or community that the file does not name
7 reactions and 12 genes.
The model file names no subsystems; reactions are grouped by the subsystem or pathway that their identifiers have in BiGG, VMH, KEGG or MetaCyc, so a group may be only a fragment of its pathway.

1. 1,3-propanediol dehydrogenase, EC 1.1.1.202
   3-Hydroxypropanal + H+ + Nicotinamide adenine dinucleotide - reduced ⇌ 1,3-Propanediol + Nicotinamide adenine dinucleotide  (cytosol)
   Genes: k141_239_11
   Rhea 23188, 23189; KEGG R03119; MetaNetX MNXR94691

2. Glycerol-3-phosphate dehydrogenase (FAD), EC 1.1.5.3, 1.1.99.5
   Flavin adenine dinucleotide oxidized + Glycerol 3-phosphate ⇌ Dihydroxyacetone phosphate + Flavin adenine dinucleotide reduced  (cytosol)
   Genes: k141_180_83
   Rhea 31283, 31284; KEGG R00848; MetaNetX MNXR99875

3. Isobutyryl-CoA mutase, EC 5.4.99.13
   Butanoyl-CoA ⇌ Isobutyryl-CoA  (cytosol)
   Genes: k141_125_7
   Rhea 13141, 13142; KEGG R01181; MetaNetX MNXR100777

4. Inositol 2-dehydrogenase, EC 1.1.1.18
   Myo-Inositol + Nicotinamide adenine dinucleotide → 2-Inosose + H+ + Nicotinamide adenine dinucleotide - reduced  (cytosol)
   Genes: k141_253_73
   Rhea 16949, 16950; KEGG R01183; MetaNetX MNXR100842

5. 3-oxoacid CoA-transferase (Succinyl-CoA: acetoacetate), EC 2.8.3.5
   Acetoacetate + Succinyl-CoA ⇌ Acetoacetyl-CoA + Succinate  (cytosol)
   Genes: k141_125_4 or (k141_153_31 and k141_153_32)
   Rhea 25480, 25481; KEGG R00410; MetaNetX MNXR102148

6. Fumarate reductase / succinate dehydrogenase (irreversible) (periplasmic, membrane potential dissipating)
   2 H+ [periplasm] + Menaquinone 8 [cytosol] + Succinate [cytosol] → Fumarate [cytosol] + 2 H+ [cytosol] + Menaquinol 8 [cytosol]
   Genes: k141_246_163
   MetaNetX MNXR99638

7. Pyruvate,phosphate dikinase., EC 2.7.9.1
   ATP + Phosphate + Pyruvate → AMP + H+ + Phosphoenolpyruvate + Diphosphate  (cytosol)
   Genes: k141_106_11 or k141_170_8 or k141_264_45 or k141_294_14
   Rhea 10756, 10757; KEGG R00206; MetaNetX MNXR103107